One subsystem of EMBL GEMs Acidaminobacter hydrogenoformans DSM 2784, a genome-scale metabolic model of Acidaminobacter hydrogenoformans DSM 2784: 3 reactions and 3 genes.
The model file names no subsystems; reactions are grouped by the subsystem or pathway that their identifiers have in BiGG, VMH, KEGG or MetaCyc, so a group may be only a fragment of its pathway.

reaction | equation | compartment | EC | gene rule | PMID
Acyl Carrier Protein Synthase | CoA + H2O -> 2 H+ + Pantetheine 4'-phosphate + Adenosine 3',5'-bisphosphate | cytosol | 3.6.1.- | WP_092589682.1 | -
2C-methyl-D-erythritol 2,4 cyclodiphosphate dehydratase | 2-C-methyl-D-erythritol 2,4-cyclodiphosphate + H+ + Ferredoxin (reduced form 4:2) -> 1-hydroxy-2-methyl-2-(E)-butenyl 4-diphosphate + H2O + Ferredoxin (oxidized form 4:2) | cytosol | - | WP_092589255.1 | -
Phosphopantothenate-cysteine ligase | D-4'-Phosphopantothenate + CTP + L-Cysteine -> N-((R)-4-Phosphopantothenoyl)-L-cysteine + CDP + H+ + Phosphate | cytosol | 6.3.2.5 | WP_092589304.1 | -

Subsystem: Vitamins and Cofactor Biosynthesis